Metabolic pathways - Torulaspora delbrueckii (part 2 of 8)
KEGG pathway tdl01100
Organism: Torulaspora delbrueckii (Eukaryotes > Fungi > Ascomycetes > Saccharomycetes)
Derived from the reference map by orthology, which does not show that the pathway is active here.

Histidine biosynthesis, PRPP => histidine (module M00026, complete in this genome):
7. 3-(Imidazol-4-yl)-2-oxopropyl phosphate <=> L-Histidinol phosphate. L-Histidinol phosphate + 2-Oxoglutarate <=> 3-(Imidazol-4-yl)-2-oxopropyl phosphate + L-Glutamate (R03243, EC 2.6.1.9). Catalysed by histidinol-phosphate aminotransferase: TDEL0C04090 (TDEL_0C04090).
8. L-Histidinol phosphate <=> L-Histidinol. L-Histidinol phosphate + H2O <=> L-Histidinol + Orthophosphate (R03013, EC 3.1.3.15). Catalysed by histidinol-phosphatase (PHP family): TDEL0D02190 (TDEL_0D02190).
9. L-Histidinol <=> L-Histidinal. L-Histidinol + NAD+ <=> L-Histidinal + NADH + H+ (R03012, EC 1.1.1.23). Catalysed by phosphoribosyl-ATP pyrophosphohydrolase / phosphoribosyl-AMP cyclohydrolase / histidinol dehydrogenase: TDEL0C06570.
10. L-Histidinal <=> L-Histidine. L-Histidinal + H2O + NAD+ <=> L-Histidine + NADH + H+ (R01163, EC 1.1.1.23). Catalysed by phosphoribosyl-ATP pyrophosphohydrolase / phosphoribosyl-AMP cyclohydrolase / histidinol dehydrogenase: TDEL0C06570.

Lysine biosynthesis, AAA pathway, 2-oxoglutarate => 2-aminoadipate => lysine (module M00030, complete in this genome):
1. 2-Oxoglutarate + Acetyl-CoA <=> (R)-2-Hydroxybutane-1,2,4-tricarboxylate. Acetyl-CoA + H2O + 2-Oxoglutarate <=> (R)-2-Hydroxybutane-1,2,4-tricarboxylate + CoA (R00271, EC 2.3.3.14). Catalysed by homocitrate synthase: TDEL0B02910 (TDEL_0B02910), TDEL0H01490 (TDEL_0H01490).
2. (R)-2-Hydroxybutane-1,2,4-tricarboxylate <=> (Z)-But-1-ene-1,2,4-tricarboxylate. (R)-2-Hydroxybutane-1,2,4-tricarboxylate <=> (Z)-But-1-ene-1,2,4-tricarboxylate + H2O (R03444, EC 4.2.1.-). Catalysed by homoaconitase: TDEL0C05660 (TDEL_0C05660).
3. (Z)-But-1-ene-1,2,4-tricarboxylate <=> Homoisocitrate. Homoisocitrate <=> (Z)-But-1-ene-1,2,4-tricarboxylate + H2O (R04371, EC 4.2.1.36). Catalysed by homoaconitate hydratase: TDEL0B01800 (TDEL_0B01800).
4. Homoisocitrate <=> 2-Oxoadipate. Homoisocitrate + NAD+ <=> 2-Oxoadipate + CO2 + NADH + H+ (R01934, EC 1.1.1.87). Catalysed by homoisocitrate dehydrogenase: TDEL0G02180 (TDEL_0G02180).
5. 2-Oxoadipate <=> L-2-Aminoadipate. L-2-Aminoadipate + 2-Oxoglutarate <=> 2-Oxoadipate + L-Glutamate (R01939, EC 2.6.1.39). Catalysed by aromatic amino acid aminotransferase I / 2-aminoadipate transaminase: TDEL0D05790 (TDEL_0D05790).
6. L-2-Aminoadipate <=> L-2-Aminoadipate adenylate. L-2-Aminoadipate + ATP <=> L-2-Aminoadipate adenylate + Diphosphate (R03098, EC 1.2.1.95). Catalysed by L-2-aminoadipate reductase: TDEL0C05110 (TDEL_0C05110).
7. L-2-Aminoadipate adenylate <=> alpha-Aminoadipoyl-S-acyl enzyme. L-2-Aminoadipate adenylate + Holo-Lys2 <=> alpha-Aminoadipoyl-S-acyl enzyme + AMP (R04863, EC 1.2.1.95). Catalysed by L-2-aminoadipate reductase: TDEL0C05110.
8. alpha-Aminoadipoyl-S-acyl enzyme <=> L-2-Aminoadipate 6-semialdehyde. alpha-Aminoadipoyl-S-acyl enzyme + NADPH + H+ <=> L-2-Aminoadipate 6-semialdehyde + Holo-Lys2 + NADP+ (R04390, EC 1.2.1.95). Catalysed by L-2-aminoadipate reductase: TDEL0C05110.
9. L-2-Aminoadipate 6-semialdehyde <=> N6-(L-1,3-Dicarboxypropyl)-L-lysine. N6-(L-1,3-Dicarboxypropyl)-L-lysine + NADP+ + H2O <=> L-Glutamate + L-2-Aminoadipate 6-semialdehyde + NADPH + H+ (R02315, EC 1.5.1.10). Catalysed by saccharopine dehydrogenase (NADP+, L-glutamate forming): TDEL0A07910 (TDEL_0A07910).
10. N6-(L-1,3-Dicarboxypropyl)-L-lysine <=> L-Lysine. N6-(L-1,3-Dicarboxypropyl)-L-lysine + NAD+ + H2O <=> L-Lysine + 2-Oxoglutarate + NADH + H+ (R00715, EC 1.5.1.7). Catalysed by saccharopine dehydrogenase (NAD+, L-lysine forming): TDEL0B07590 (TDEL_0B07590).

De novo purine biosynthesis, PRPP + glutamine => IMP (module M00048, complete in this genome):
1. 5-Phospho-alpha-D-ribose 1-diphosphate + L-Glutamine <=> 5-Phosphoribosylamine. 5-Phosphoribosylamine + Diphosphate + L-Glutamate <=> L-Glutamine + 5-Phospho-alpha-D-ribose 1-diphosphate + H2O (R01072, EC 2.4.2.14). Catalysed by amidophosphoribosyltransferase: TDEL0G00440 (TDEL_0G00440).
2. 5-Phosphoribosylamine <=> 5'-Phosphoribosylglycinamide. ATP + 5-Phosphoribosylamine + Glycine <=> ADP + Orthophosphate + 5'-Phosphoribosylglycinamide (R04144, EC 6.3.4.13). Catalysed by phosphoribosylamine--glycine ligase / phosphoribosylformylglycinamidine cyclo-ligase: TDEL0D06250 (TDEL_0D06250).
3. 5'-Phosphoribosylglycinamide <=> 5'-Phosphoribosyl-N-formylglycinamide. 10-Formyltetrahydrofolate + 5'-Phosphoribosylglycinamide <=> Tetrahydrofolate + 5'-Phosphoribosyl-N-formylglycinamide (R04325, EC 2.1.2.2). Catalysed by phosphoribosylglycinamide formyltransferase: TDEL0A03720 (TDEL_0A03720).
4. 5'-Phosphoribosyl-N-formylglycinamide <=> 2-(Formamido)-N1-(5'-phosphoribosyl)acetamidine. ATP + 5'-Phosphoribosyl-N-formylglycinamide + L-Glutamine + H2O <=> ADP + Orthophosphate + 2-(Formamido)-N1-(5'-phosphoribosyl)acetamidine + L-Glutamate (R04463, EC 6.3.5.3). Catalysed by phosphoribosylformylglycinamidine synthase: TDEL0E01670 (TDEL_0E01670).
5. 2-(Formamido)-N1-(5'-phosphoribosyl)acetamidine <=> Aminoimidazole ribotide. ATP + 2-(Formamido)-N1-(5'-phosphoribosyl)acetamidine <=> ADP + Orthophosphate + Aminoimidazole ribotide (R04208, EC 6.3.3.1). Catalysed by phosphoribosylamine--glycine ligase / phosphoribosylformylglycinamidine cyclo-ligase: TDEL0D06250.
6. Aminoimidazole ribotide <=> 5-Carboxyamino-1-(5-phospho-D-ribosyl)imidazole. Reaction R07404. No gene is listed for this step.
7. 5-Carboxyamino-1-(5-phospho-D-ribosyl)imidazole <=> 1-(5-Phospho-D-ribosyl)-5-amino-4-imidazolecarboxylate. Reaction R07405. No gene is listed for this step.
  Alternative to steps 6-7: Aminoimidazole ribotide <=> 1-(5-Phospho-D-ribosyl)-5-amino-4-imidazolecarboxylate. 1-(5-Phospho-D-ribosyl)-5-amino-4-imidazolecarboxylate <=> Aminoimidazole ribotide + CO2 (R04209, EC 4.1.1.21). Catalysed by phosphoribosylaminoimidazole carboxylase: TDEL0D02460 (TDEL_0D02460).
8. 1-(5-Phospho-D-ribosyl)-5-amino-4-imidazolecarboxylate <=> 1-(5'-Phosphoribosyl)-5-amino-4-(N-succinocarboxamide)-imidazole. ATP + 1-(5-Phospho-D-ribosyl)-5-amino-4-imidazolecarboxylate + L-Aspartate <=> ADP + Orthophosphate + 1-(5'-Phosphoribosyl)-5-amino-4-(N-succinocarboxamide)-imidazole (R04591, EC 6.3.2.6). Catalysed by phosphoribosylaminoimidazole-succinocarboxamide synthase: TDEL0D04440 (TDEL_0D04440).
9. 1-(5'-Phosphoribosyl)-5-amino-4-(N-succinocarboxamide)-imidazole <=> 1-(5'-Phosphoribosyl)-5-amino-4-imidazolecarboxamide. 1-(5'-Phosphoribosyl)-5-amino-4-(N-succinocarboxamide)-imidazole <=> Fumarate + 1-(5'-Phosphoribosyl)-5-amino-4-imidazolecarboxamide (R04559, EC 4.3.2.2). Catalysed by adenylosuccinate lyase: TDEL0E01760 (TDEL_0E01760).
10. 1-(5'-Phosphoribosyl)-5-amino-4-imidazolecarboxamide <=> 1-(5'-Phosphoribosyl)-5-formamido-4-imidazolecarboxamide. 10-Formyltetrahydrofolate + 1-(5'-Phosphoribosyl)-5-amino-4-imidazolecarboxamide <=> Tetrahydrofolate + 1-(5'-Phosphoribosyl)-5-formamido-4-imidazolecarboxamide (R04560, EC 2.1.2.3). Catalysed by phosphoribosylaminoimidazolecarboxamide formyltransferase / IMP cyclohydrolase: TDEL0A01920 (TDEL_0A01920).
11. 1-(5'-Phosphoribosyl)-5-formamido-4-imidazolecarboxamide <=> IMP. IMP + H2O <=> 1-(5'-Phosphoribosyl)-5-formamido-4-imidazolecarboxamide (R01127, EC 3.5.4.10). Catalysed by phosphoribosylaminoimidazolecarboxamide formyltransferase / IMP cyclohydrolase: TDEL0A01920.

Glycolysis (Embden-Meyerhof pathway), glucose => pyruvate (module M00001, complete in this genome):
1. alpha-D-Glucose <=> alpha-D-Glucose 6-phosphate. ATP + alpha-D-Glucose <=> ADP + alpha-D-Glucose 6-phosphate (R01786, EC 2.7.1.1). Catalysed by hexokinase: TDEL0C06700 (TDEL_0C06700), TDEL0D06490 (TDEL_0D06490).
2. alpha-D-Glucose 6-phosphate <=> D-Fructose 6-phosphate. Reaction R13199 (TDEL0B02990), as in step 9 of module M00004.
3. D-Fructose 6-phosphate <=> D-Fructose 1,6-bisphosphate. ATP + D-Fructose 6-phosphate <=> ADP + D-Fructose 1,6-bisphosphate (R00756, EC 2.7.1.11). Catalysed by 6-phosphofructokinase 1: TDEL0A07180 (TDEL_0A07180), TDEL0G01090 (TDEL_0G01090).
4. D-Fructose 1,6-bisphosphate <=> Glycerone phosphate + D-Glyceraldehyde 3-phosphate (R01068, EC 4.1.2.13). Catalysed by fructose-bisphosphate aldolase, class II: TDEL0B06660 (TDEL_0B06660).
5. Glycerone phosphate <=> D-Glyceraldehyde 3-phosphate. D-Glyceraldehyde 3-phosphate <=> Glycerone phosphate (R01015, EC 5.3.1.1). Catalysed by triosephosphate isomerase (TIM): TDEL0D03380 (TDEL_0D03380).
6. D-Glyceraldehyde 3-phosphate <=> 3-Phospho-D-glyceroyl phosphate. D-Glyceraldehyde 3-phosphate + Orthophosphate + NAD+ <=> 3-Phospho-D-glyceroyl phosphate + NADH + H+ (R01061, EC 1.2.1.12). Catalysed by glyceraldehyde 3-phosphate dehydrogenase (phosphorylating): TDEL0E04750 (TDEL_0E04750).
7. 3-Phospho-D-glyceroyl phosphate <=> 3-Phospho-D-glycerate. ATP + 3-Phospho-D-glycerate <=> ADP + 3-Phospho-D-glyceroyl phosphate (R01512, EC 2.7.2.3). Catalysed by phosphoglycerate kinase: TDEL0B05750 (TDEL_0B05750).
8. 3-Phospho-D-glycerate <=> 2-Phospho-D-glycerate. 2-Phospho-D-glycerate <=> 3-Phospho-D-glycerate (R01518, EC 5.4.2.11). Catalysed by 2,3-bisphosphoglycerate-dependent phosphoglycerate mutase: TDEL0D04510 (TDEL_0D04510), TDEL0E03690 (TDEL_0E03690).
9. 2-Phospho-D-glycerate <=> Phosphoenolpyruvate. 2-Phospho-D-glycerate <=> Phosphoenolpyruvate + H2O (R00658, EC 4.2.1.11). Catalysed by enolase 1/2/3: TDEL0G00860 (TDEL_0G00860).
10. Phosphoenolpyruvate <=> Pyruvate. ATP + Pyruvate <=> ADP + Phosphoenolpyruvate (R00200, EC 2.7.1.40). Catalysed by pyruvate kinase: TDEL0H04060 (TDEL_0H04060).

GPI-anchor biosynthesis, core oligosaccharide (module M00065, complete in this genome):
1. 1-Phosphatidyl-D-myo-inositol <=> (GlcNAc)1 (Ino-P)1. UDP-N-acetyl-D-glucosamine + 1-Phosphatidyl-D-myo-inositol <=> UDP + G00143 (R05916, EC 2.4.1.198). Catalysed by phosphatidylinositol N-acetylglucosaminyltransferase subunit A: TDEL0A06480 (TDEL_0A06480); phosphatidylinositol N-acetylglucosaminyltransferase subunit H: TDEL0C03810 (TDEL_0C03810); phosphatidylinositol N-acetylglucosaminyltransferase subunit C: TDEL0B03010 (TDEL_0B03010); phosphatidylinositol N-acetylglucosaminyltransferase subunit Q: TDEL0G01390 (TDEL_0G01390); phosphatidylinositol N-acetylglucosaminyltransferase subunit P: TDEL0A04120 (TDEL_0A04120); phosphatidylinositol N-acetylglucosaminyltransferase ERI1 subunit: TDEL0A05200 (TDEL_0A05200).
2. (GlcNAc)1 (Ino-P)1 <=> (GlcN)1 (Ino-P)1. G00143 + H2O <=> G00144 + Acetate (R05917, EC 3.5.1.89). Catalysed by N-acetylglucosaminylphosphatidylinositol deacetylase: TDEL0B00520 (TDEL_0B00520).
3. (GlcN)1 (Ino-P)1 <=> (GlcN)1 (Ino(acyl)-P)1. G00144 + Palmitoyl-CoA <=> G00145 + CoA (R05918, EC 2.3.-.-). Catalysed by glucosaminylphosphatidylinositol acyltransferase: TDEL0D01430 (TDEL_0D01430).
4. (GlcN)1 (Ino(acyl)-P)1 <=> (GlcN)1 (Ino(acyl)-P)1 (Man)1. Dolichyl phosphate D-mannose + G00145 <=> Dolichyl phosphate + G00146 (R05919, EC 2.4.1.-). Catalysed by GPI mannosyltransferase 1 subunit M: TDEL0E04830 (TDEL_0E04830); GPI mannosyltransferase 1 subunit X: TDEL0C06890 (TDEL_0C06890).
5. (GlcN)1 (Ino(acyl)-P)1 (Man)1 <=> (GlcN)1 (Ino(acyl)-P)1 (Man)2. G00146 + Dolichyl phosphate D-mannose <=> G13128 + Dolichyl phosphate (R12350, EC 2.4.1.-). Catalysed by GPI mannosyltransferase 2: TDEL0D04210 (TDEL_0D04210); GPI mannosyltransferase 2 subunit PGA1: TDEL0B04750 (TDEL_0B04750).
6. (GlcN)1 (Ino(acyl)-P)1 (Man)2 <=> (GlcN)1 (Ino(acyl)-P)1 (Man)2 (EtN)1 (P)1. G13128 + Phosphatidylethanolamine <=> G00148 + 1,2-Diacyl-sn-glycerol (R12351, EC 2.7.-.-). Catalysed by GPI ethanolamine phosphate transferase 1: TDEL0C03690 (TDEL_0C03690).
7. (GlcN)1 (Ino(acyl)-P)1 (Man)2 (EtN)1 (P)1 <=> (GlcN)1 (Ino(acyl)-P)1 (Man)3 (EtN)1 (P)1. Dolichyl phosphate D-mannose + G00148 <=> Dolichyl phosphate + G00149 (R05922, EC 2.4.1.-). Catalysed by GPI mannosyltransferase 3: TDEL0G02650 (TDEL_0G02650).
8. (GlcN)1 (Ino(acyl)-P)1 (Man)3 (EtN)1 (P)1 <=> (GlcN)1 (Ino(acyl)-P)1 (Man)3 (EtN)2 (P)2. Phosphatidylethanolamine + G00149 <=> 1,2-Diacyl-sn-glycerol + G13044 (R08107, EC 2.7.-.-). Catalysed by GPI ethanolamine phosphate transferase 2/3 subunit F: TDEL0E03070 (TDEL_0E03070); GPI ethanolamine phosphate transferase 3 subunit O: TDEL0F01690 (TDEL_0F01690).
9. (GlcN)1 (Ino(acyl)-P)1 (Man)3 (EtN)2 (P)2 <=> (GlcN)1 (Ino(acyl)-P)1 (Man)3 (EtN)3 (P)3. Phosphatidylethanolamine + G13044 <=> 1,2-Diacyl-sn-glycerol + G13152 (R12702, EC 2.7.-.-). Catalysed by GPI ethanolamine phosphate transferase 2/3 subunit F: TDEL0E03070; ethanolamine phosphate transferase 2 subunit G: TDEL0D01860 (TDEL_0D01860).

Methionine biosynthesis, aspartate => homoserine => methionine (module M00017, complete in this genome):
1. L-Aspartate <=> 4-Phospho-L-aspartate. ATP + L-Aspartate <=> ADP + 4-Phospho-L-aspartate (R00480, EC 2.7.2.4). Catalysed by aspartate kinase: TDEL0H02190 (TDEL_0H02190).
2. 4-Phospho-L-aspartate <=> L-Aspartate 4-semialdehyde. L-Aspartate 4-semialdehyde + Orthophosphate + NADP+ <=> 4-Phospho-L-aspartate + NADPH + H+ (R02291, EC 1.2.1.11). Catalysed by aspartate-semialdehyde dehydrogenase: TDEL0F04620 (TDEL_0F04620).
3. L-Aspartate 4-semialdehyde <=> L-Homoserine. L-Homoserine + NAD+ <=> L-Aspartate 4-semialdehyde + NADH + H+ (R01773, EC 1.1.1.3). Catalysed by homoserine dehydrogenase: TDEL0D00430 (TDEL_0D00430). Alternatively: L-Homoserine + NADP+ <=> L-Aspartate 4-semialdehyde + NADPH + H+ (R01775, EC 1.1.1.3). Catalysed by homoserine dehydrogenase: TDEL0D00430.
4. L-Homoserine <=> O-Succinyl-L-homoserine. Succinyl-CoA + L-Homoserine <=> CoA + O-Succinyl-L-homoserine (R01777, EC 2.3.1.46). Catalysed by homoserine O-acetyltransferase/O-succinyltransferase: TDEL0C06340 (TDEL_0C06340).
5. O-Succinyl-L-homoserine <=> L-Cystathionine. O-Succinyl-L-homoserine + L-Cysteine <=> L-Cystathionine + Succinate (R03260, EC 2.5.1.48). Catalysed by cystathionine gamma-synthase: TDEL0D00610 (TDEL_0D00610), TDEL0E05710 (TDEL_0E05710).
6. From the product of step 3: L-Homoserine <=> O-Phospho-L-homoserine. ATP + L-Homoserine <=> ADP + O-Phospho-L-homoserine (R01771, EC 2.7.1.39). Catalysed by homoserine kinase: TDEL0E03570 (TDEL_0E03570).
7. O-Phospho-L-homoserine <=> L-Cystathionine. Reaction R13363. No gene is listed for this step.
8. L-Cystathionine <=> L-Homocysteine. L-Cystathionine + H2O <=> L-Homocysteine + Ammonia + Pyruvate (R01286, EC 4.4.1.13). Catalysed by cysteine-S-conjugate beta-lyase: TDEL0B04660 (TDEL_0B04660), TDEL0D06630 (TDEL_0D06630).
9. L-Homocysteine <=> L-Methionine. 5-Methyltetrahydropteroyltri-L-glutamate + L-Homocysteine <=> Tetrahydropteroyltri-L-glutamate + L-Methionine (R04405, EC 2.1.1.14). Catalysed by 5-methyltetrahydropteroyltriglutamate--homocysteine methyltransferase: TDEL0C01690 (TDEL_0C01690).

Deoxyribonucleotide biosynthesis, ADP/GDP/CDP/UDP => dATP/dGTP/dCTP/dUTP (module M00053, complete in this genome):
1. ADP <=> dADP. dADP + Thioredoxin disulfide + H2O <=> Thioredoxin + ADP (R02017, EC 1.17.4.1). Catalysed by ribonucleoside-diphosphate reductase subunit M1: TDEL0A05600 (TDEL_0A05600), TDEL0H01880 (TDEL_0H01880); ribonucleoside-diphosphate reductase subunit M2: TDEL0E04490 (TDEL_0E04490).
2. dADP <=> dATP. ATP + dADP <=> ADP + dATP (R01137, EC 2.7.4.6). Catalysed by nucleoside-diphosphate kinase: TDEL0B06990 (TDEL_0B06990).
3. New starting compound: GDP <=> dGDP. dGDP + Thioredoxin disulfide + H2O <=> GDP + Thioredoxin (R02019, EC 1.17.4.1). Catalysed by ribonucleoside-diphosphate reductase subunit M1: TDEL0A05600, TDEL0H01880; ribonucleoside-diphosphate reductase subunit M2: TDEL0E04490.
4. dGDP <=> dGTP. ATP + dGDP <=> ADP + dGTP (R01857, EC 2.7.4.6). Catalysed by nucleoside-diphosphate kinase: TDEL0B06990.
5. New starting compound: CDP <=> dCDP. dCDP + Thioredoxin disulfide + H2O <=> Thioredoxin + CDP (R02024, EC 1.17.4.1). Catalysed by ribonucleoside-diphosphate reductase subunit M1: TDEL0A05600, TDEL0H01880; ribonucleoside-diphosphate reductase subunit M2: TDEL0E04490.
6. dCDP <=> dCTP. ATP + dCDP <=> ADP + dCTP (R02326, EC 2.7.4.6). Catalysed by nucleoside-diphosphate kinase: TDEL0B06990.
7. New starting compound: UDP <=> dUDP. dUDP + Thioredoxin disulfide + H2O <=> Thioredoxin + UDP (R02018, EC 1.17.4.1). Catalysed by ribonucleoside-diphosphate reductase subunit M1: TDEL0A05600, TDEL0H01880; ribonucleoside-diphosphate reductase subunit M2: TDEL0E04490.
8. dUDP <=> dUTP. ATP + dUDP <=> ADP + dUTP (R02331, EC 2.7.4.6). Catalysed by nucleoside-diphosphate kinase: TDEL0B06990.

Methionine salvage pathway (module M00034, complete in this genome):
1. L-Methionine <=> S-Adenosyl-L-methionine. Orthophosphate + Diphosphate + S-Adenosyl-L-methionine <=> ATP + L-Methionine + H2O (R00177, EC 2.5.1.6). Catalysed by S-adenosylmethionine synthetase: TDEL0C06440 (TDEL_0C06440).
2. S-Adenosyl-L-methionine <=> S-Adenosylmethioninamine. S-Adenosyl-L-methionine + H+ <=> S-Adenosylmethioninamine + CO2 (R00178, EC 4.1.1.50). Catalysed by S-adenosylmethionine decarboxylase: TDEL0B00970 (TDEL_0B00970).
3. S-Adenosylmethioninamine <=> 5'-Methylthioadenosine. S-Adenosylmethioninamine + Putrescine <=> 5'-Methylthioadenosine + Spermidine (R01920, EC 2.5.1.16). Catalysed by spermidine synthase: TDEL0C05050 (TDEL_0C05050).
4. 5'-Methylthioadenosine <=> 5-Methylthio-D-ribose. Reaction R01401. No gene is listed for this step.
5. 5-Methylthio-D-ribose <=> S-Methyl-5-thio-D-ribose 1-phosphate. Reaction R04143. No gene is listed for this step.
  Alternative to steps 4-5: 5'-Methylthioadenosine <=> S-Methyl-5-thio-D-ribose 1-phosphate. 5'-Methylthioadenosine + Orthophosphate <=> Adenine + S-Methyl-5-thio-D-ribose 1-phosphate (R01402, EC 2.4.2.28). Catalysed by 5'-methylthioadenosine phosphorylase: TDEL0E04250 (TDEL_0E04250).
6. S-Methyl-5-thio-D-ribose 1-phosphate <=> S-Methyl-5-thio-D-ribulose 1-phosphate (R04420, EC 5.3.1.23). Catalysed by methylthioribose-1-phosphate isomerase: TDEL0F03340 (TDEL_0F03340).
7. S-Methyl-5-thio-D-ribulose 1-phosphate <=> 2,3-Diketo-5-methylthiopentyl-1-phosphate. S-Methyl-5-thio-D-ribulose 1-phosphate <=> 2,3-Diketo-5-methylthiopentyl-1-phosphate + H2O (R07392, EC 4.2.1.109). Catalysed by methylthioribulose-1-phosphate dehydratase: TDEL0E05000 (TDEL_0E05000).
8. 2,3-Diketo-5-methylthiopentyl-1-phosphate <=> 2-Hydroxy-3-keto-5-methylthiopentenyl-1-phosphate. Reaction R07393. No gene is listed for this step.
9. 2-Hydroxy-3-keto-5-methylthiopentenyl-1-phosphate <=> 1,2-Dihydroxy-5-(methylthio)pent-1-en-3-one. Reaction R07394. No gene is listed for this step.
  Alternative to steps 8-9: 2,3-Diketo-5-methylthiopentyl-1-phosphate <=> 1,2-Dihydroxy-5-(methylthio)pent-1-en-3-one. 2,3-Diketo-5-methylthiopentyl-1-phosphate + H2O <=> 1,2-Dihydroxy-5-(methylthio)pent-1-en-3-one + Orthophosphate (R07395, EC 3.1.3.77). Catalysed by enolase-phosphatase E1: TDEL0C02580 (TDEL_0C02580).
10. 1,2-Dihydroxy-5-(methylthio)pent-1-en-3-one <=> 4-Methylthio-2-oxobutanoic acid. 1,2-Dihydroxy-5-(methylthio)pent-1-en-3-one + Oxygen <=> 4-Methylthio-2-oxobutanoic acid + Formate (R07364, EC 1.13.11.54). Catalysed by 1,2-dihydroxy-3-keto-5-methylthiopentene dioxygenase: TDEL0H03380 (TDEL_0H03380).
11. 4-Methylthio-2-oxobutanoic acid => L-Methionine. Reaction R07396 or R12507. No gene is listed for this step.

Gluconeogenesis, oxaloacetate => fructose-6P (module M00003, complete in this genome):
1. Oxaloacetate <=> Phosphoenolpyruvate. ATP + Oxaloacetate <=> ADP + Phosphoenolpyruvate + CO2 (R00341, EC 4.1.1.49). Catalysed by phosphoenolpyruvate carboxykinase (ATP): TDEL0B02120 (TDEL_0B02120).
2. Phosphoenolpyruvate <=> 2-Phospho-D-glycerate. Reaction R00658 (TDEL0G00860), as in step 9 of module M00001.
3. 2-Phospho-D-glycerate <=> 3-Phospho-D-glycerate. Reaction R01518 (TDEL0D04510, TDEL0E03690), as in step 8 of module M00001.
4. 3-Phospho-D-glycerate <=> 3-Phospho-D-glyceroyl phosphate. Reaction R01512 (TDEL0B05750), as in step 7 of module M00001.
5. 3-Phospho-D-glyceroyl phosphate <=> D-Glyceraldehyde 3-phosphate. Reaction R01061 (TDEL0E04750), as in step 6 of module M00001.
6. D-Glyceraldehyde 3-phosphate <=> Glycerone phosphate. Reaction R01015 (TDEL0D03380), as in step 5 of module M00001.
7. Glycerone phosphate + D-Glyceraldehyde 3-phosphate <=> D-Fructose 1,6-bisphosphate. Reaction R01068 (TDEL0B06660), as in step 4 of module M00001.
8. D-Fructose 1,6-bisphosphate <=> D-Fructose 6-phosphate. D-Fructose 1,6-bisphosphate + H2O <=> D-Fructose 6-phosphate + Orthophosphate (R00762, EC 3.1.3.11). Catalysed by fructose-1,6-bisphosphatase I: TDEL0E01450 (TDEL_0E01450).

Heme biosynthesis, animals and fungi, glycine => heme (module M00868, complete in this genome):
1. Glycine <=> 5-Aminolevulinate. Succinyl-CoA + Glycine <=> 5-Aminolevulinate + CoA + CO2 (R00830, EC 2.3.1.37). Catalysed by 5-aminolevulinate synthase: TDEL0B01820 (TDEL_0B01820).
2. 5-Aminolevulinate <=> Porphobilinogen. 2 5-Aminolevulinate <=> Porphobilinogen + 2 H2O (R00036, EC 4.2.1.24). Catalysed by porphobilinogen synthase: TDEL0F02800 (TDEL_0F02800).
3. Porphobilinogen <=> Hydroxymethylbilane. 4 Porphobilinogen + H2O <=> Hydroxymethylbilane + 4 Ammonia (R00084, EC 2.5.1.61). Catalysed by hydroxymethylbilane synthase: TDEL0B01790 (TDEL_0B01790).
4. Hydroxymethylbilane <=> Uroporphyrinogen III. Hydroxymethylbilane <=> Uroporphyrinogen III + H2O (R03165, EC 4.2.1.75). Catalysed by uroporphyrinogen-III synthase: TDEL0B03750 (TDEL_0B03750).
5. Uroporphyrinogen III <=> Coproporphyrinogen III. Uroporphyrinogen III <=> Coproporphyrinogen III + 4 CO2 (R03197, EC 4.1.1.37). Catalysed by uroporphyrinogen decarboxylase: TDEL0D03320 (TDEL_0D03320).
6. Coproporphyrinogen III <=> Protoporphyrinogen IX. Coproporphyrinogen III + Oxygen <=> Protoporphyrinogen IX + 2 CO2 + 2 H2O (R03220, EC 1.3.3.3). Catalysed by coproporphyrinogen III oxidase: TDEL0D03420 (TDEL_0D03420).
7. Protoporphyrinogen IX <=> Protoporphyrin. Protoporphyrinogen IX + 3 Oxygen <=> Protoporphyrin + 3 Hydrogen peroxide (R03222, EC 1.3.3.4). Catalysed by protoporphyrinogen/coproporphyrinogen III oxidase: TDEL0H02810 (TDEL_0H02810).
8. Protoporphyrin <=> Heme. Protoporphyrin + Fe2+ <=> Heme + 2 H+ (R00310, EC 4.98.1.1). Catalysed by protoporphyrin/coproporphyrin ferrochelatase: TDEL0G04040 (TDEL_0G04040).

Riboflavin biosynthesis, fungi, GTP => riboflavin/FMN/FAD (module M00911, complete in this genome):
1. GTP <=> 2,5-Diamino-6-(5-phospho-D-ribosylamino)pyrimidin-4(3H)-one. GTP + 4 H2O <=> Formate + 2,5-Diamino-6-(5-phospho-D-ribosylamino)pyrimidin-4(3H)-one + 2 Orthophosphate (R00425, EC 3.5.4.25). Catalysed by GTP cyclohydrolase II: TDEL0F01980 (TDEL_0F01980).
2. 2,5-Diamino-6-(5-phospho-D-ribosylamino)pyrimidin-4(3H)-one => 2,5-Diamino-6-(5-phospho-D-ribitylamino)pyrimidin-4(3H)-one. 2,5-Diamino-6-(5-phospho-D-ribosylamino)pyrimidin-4(3H)-one + NADH + H+ <=> 2,5-Diamino-6-(5-phospho-D-ribitylamino)pyrimidin-4(3H)-one + NAD+ (R09375, EC 1.1.1.302). Catalysed by 2,5-diamino-6-(ribosylamino)-4(3H)-pyrimidinone 5'-phosphate reductase: TDEL0D05100 (TDEL_0D05100). Alternatively: 2,5-Diamino-6-(5-phospho-D-ribosylamino)pyrimidin-4(3H)-one + NADPH + H+ <=> 2,5-Diamino-6-(5-phospho-D-ribitylamino)pyrimidin-4(3H)-one + NADP+ (R09376, EC 1.1.1.302). Catalysed by 2,5-diamino-6-(ribosylamino)-4(3H)-pyrimidinone 5'-phosphate reductase: TDEL0D05100.
3. 2,5-Diamino-6-(5-phospho-D-ribitylamino)pyrimidin-4(3H)-one <=> 5-Amino-6-(5'-phospho-D-ribitylamino)uracil. 2,5-Diamino-6-(5-phospho-D-ribitylamino)pyrimidin-4(3H)-one + H2O <=> 5-Amino-6-(5'-phospho-D-ribitylamino)uracil + Ammonia (R09377). Catalysed by tRNA pseudouridine32 synthase / 2,5-diamino-6-(5-phospho-D-ribitylamino)-pyrimidin-4(3H)-one deaminase: TDEL0D04680 (TDEL_0D04680).
4. 5-Amino-6-(5'-phospho-D-ribitylamino)uracil <=> 5-Amino-6-(1-D-ribitylamino)uracil. Reaction R07280. No gene is listed for this step.
5. New starting compound: D-Ribulose 5-phosphate <=> L-3,4-Dihydroxybutan-2-one 4-phosphate. D-Ribulose 5-phosphate <=> L-3,4-Dihydroxybutan-2-one 4-phosphate + Formate (R07281, EC 4.1.99.12). Catalysed by 3,4-dihydroxy 2-butanone 4-phosphate synthase: TDEL0D05280 (TDEL_0D05280).
6. 5-Amino-6-(1-D-ribitylamino)uracil + L-3,4-Dihydroxybutan-2-one 4-phosphate <=> 6,7-Dimethyl-8-(D-ribityl)lumazine. 5-Amino-6-(1-D-ribitylamino)uracil + L-3,4-Dihydroxybutan-2-one 4-phosphate <=> 6,7-Dimethyl-8-(D-ribityl)lumazine + 2 H2O + Orthophosphate (R04457, EC 2.5.1.78). Catalysed by 6,7-dimethyl-8-ribityllumazine synthase: TDEL0A00260 (TDEL_0A00260).
7. 6,7-Dimethyl-8-(D-ribityl)lumazine <=> Riboflavin. 2 6,7-Dimethyl-8-(D-ribityl)lumazine <=> Riboflavin + 5-Amino-6-(1-D-ribitylamino)uracil (R00066, EC 2.5.1.9). Catalysed by riboflavin synthase: TDEL0H02660 (TDEL_0H02660).
8. Riboflavin <=> FMN. ATP + Riboflavin <=> ADP + FMN (R00549, EC 2.7.1.26). Catalysed by riboflavin kinase: TDEL0B01760 (TDEL_0B01760).
9. FMN <=> FAD. ATP + FMN <=> Diphosphate + FAD (R00161, EC 2.7.7.2). Catalysed by FAD synthetase: TDEL0D04770 (TDEL_0D04770).

NAD biosynthesis, tryptophan => quinolinate => NAD (module M00912, complete in this genome):
1. L-Tryptophan <=> L-Formylkynurenine. L-Tryptophan + Oxygen <=> L-Formylkynurenine (R00678, EC 1.13.11.52). Catalysed by indoleamine 2,3-dioxygenase: TDEL0C03080 (TDEL_0C03080).
2. L-Formylkynurenine <=> L-Kynurenine. L-Formylkynurenine + H2O <=> Formate + L-Kynurenine (R01959, EC 3.5.1.9). Catalysed by kynurenine formamidase: TDEL0A03980 (TDEL_0A03980).
3. L-Kynurenine <=> 3-Hydroxy-L-kynurenine. L-Kynurenine + Oxygen + NADPH + H+ <=> 3-Hydroxy-L-kynurenine + NADP+ + H2O (R01960, EC 1.14.13.9). Catalysed by kynurenine 3-monooxygenase: TDEL0C02920 (TDEL_0C02920).
4. 3-Hydroxy-L-kynurenine <=> 3-Hydroxyanthranilate. 3-Hydroxy-L-kynurenine + H2O <=> 3-Hydroxyanthranilate + L-Alanine (R02668, EC 3.7.1.3). Catalysed by kynureninase: TDEL0F05410 (TDEL_0F05410).
5. 3-Hydroxyanthranilate <=> 2-Amino-3-carboxymuconate semialdehyde. 3-Hydroxyanthranilate + Oxygen <=> 2-Amino-3-carboxymuconate semialdehyde (R02665, EC 1.13.11.6). Catalysed by 3-hydroxyanthranilate 3,4-dioxygenase: TDEL0E05010 (TDEL_0E05010).
6. 2-Amino-3-carboxymuconate semialdehyde <=> Quinolinate. Quinolinate + H2O <=> 2-Amino-3-carboxymuconate semialdehyde (R04293). Non-enzymatic.
7. Quinolinate <=> Nicotinate D-ribonucleotide. Nicotinate D-ribonucleotide + Diphosphate + CO2 <=> Quinolinate + 5-Phospho-alpha-D-ribose 1-diphosphate (R03348, EC 2.4.2.19). Catalysed by nicotinate-nucleotide pyrophosphorylase (carboxylating): TDEL0D06310 (TDEL_0D06310).
8. Nicotinate D-ribonucleotide <=> Deamino-NAD+. ATP + Nicotinate D-ribonucleotide <=> Diphosphate + Deamino-NAD+ (R03005, EC 2.7.7.1, 2.7.7.18). Catalysed by nicotinamide mononucleotide adenylyltransferase: TDEL0D03050 (TDEL_0D03050); nicotinamide-nucleotide adenylyltransferase: TDEL0C06760 (TDEL_0C06760).
9. Deamino-NAD+ <=> NAD+. ATP + Deamino-NAD+ + L-Glutamine + H2O <=> AMP + Diphosphate + NAD+ + L-Glutamate (R00257, EC 6.3.5.1). Catalysed by NAD+ synthase (glutamine-hydrolysing): TDEL0E02700 (TDEL_0E02700).

Shikimate pathway, phosphoenolpyruvate + erythrose-4P => chorismate (module M00022, complete in this genome):
1. Phosphoenolpyruvate + D-Erythrose 4-phosphate <=> 2-Dehydro-3-deoxy-D-arabino-heptonate 7-phosphate. Phosphoenolpyruvate + D-Erythrose 4-phosphate + H2O <=> 2-Dehydro-3-deoxy-D-arabino-heptonate 7-phosphate + Orthophosphate (R01826, EC 2.5.1.54). Catalysed by 3-deoxy-7-phosphoheptulonate synthase: TDEL0B03850 (TDEL_0B03850), TDEL0D03570 (TDEL_0D03570).
2. 2-Dehydro-3-deoxy-D-arabino-heptonate 7-phosphate <=> 3-Dehydroquinate. 2-Dehydro-3-deoxy-D-arabino-heptonate 7-phosphate <=> 3-Dehydroquinate + Orthophosphate (R03083, EC 4.2.3.4). Catalysed by pentafunctional AROM polypeptide: TDEL0F04140 (TDEL_0F04140).
3. 3-Dehydroquinate <=> 3-Dehydroshikimate. 3-Dehydroquinate <=> 3-Dehydroshikimate + H2O (R03084, EC 4.2.1.10). Catalysed by pentafunctional AROM polypeptide: TDEL0F04140.
4. 3-Dehydroshikimate <=> Shikimate. Shikimate + NADP+ <=> 3-Dehydroshikimate + NADPH + H+ (R02413, EC 1.1.1.25). Catalysed by pentafunctional AROM polypeptide: TDEL0F04140.
5. Shikimate <=> Shikimate 3-phosphate. ATP + Shikimate <=> ADP + Shikimate 3-phosphate (R02412, EC 2.7.1.71). Catalysed by pentafunctional AROM polypeptide: TDEL0F04140.
6. Shikimate 3-phosphate <=> 5-O-(1-Carboxyvinyl)-3-phosphoshikimate. Phosphoenolpyruvate + Shikimate 3-phosphate <=> Orthophosphate + 5-O-(1-Carboxyvinyl)-3-phosphoshikimate (R03460, EC 2.5.1.19). Catalysed by pentafunctional AROM polypeptide: TDEL0F04140.
7. 5-O-(1-Carboxyvinyl)-3-phosphoshikimate <=> Chorismate. 5-O-(1-Carboxyvinyl)-3-phosphoshikimate <=> Chorismate + Orthophosphate (R01714, EC 4.2.3.5). Catalysed by chorismate synthase: TDEL0G02480 (TDEL_0G02480).

Ubiquinone biosynthesis, eukaryotes, 4-hydroxybenzoate + polyprenyl-PP => ubiquinone (module M00128, complete in this genome):
1. 4-Hydroxybenzoate + all-trans-Polyprenyl diphosphate <=> 4-Hydroxy-3-polyprenylbenzoate. all-trans-Polyprenyl diphosphate + 4-Hydroxybenzoate <=> 4-Hydroxy-3-polyprenylbenzoate + Diphosphate (R05000, EC 2.5.1.39). Catalysed by 4-hydroxybenzoate polyprenyltransferase: TDEL0A07760 (TDEL_0A07760).
2. 4-Hydroxy-3-polyprenylbenzoate <=> 3,4-Dihydroxy-5-polyprenylbenzoate. 4-Hydroxy-3-polyprenylbenzoate + 2 Reduced [2Fe-2S] ferredoxin + Oxygen + 2 H+ <=> 3,4-Dihydroxy-5-polyprenylbenzoate + 2 Oxidized [2Fe-2S] ferredoxin + H2O (R08770, EC 1.14.15.45). Catalysed by 4-hydroxy-3-polyprenylbenzoate 5-hydroxylase / 2-methoxy-6-polyprenylphenol 4-hydroxylase: TDEL0C05980 (TDEL_0C05980).
3. 3,4-Dihydroxy-5-polyprenylbenzoate <=> 3-Methoxy-4-hydroxy-5-polyprenylbenzoate. 3,4-Dihydroxy-5-polyprenylbenzoate + S-Adenosyl-L-methionine <=> 3-Methoxy-4-hydroxy-5-polyprenylbenzoate + S-Adenosyl-L-homocysteine (R08771, EC 2.1.1.114). Catalysed by polyprenyldihydroxybenzoate methyltransferase / 3-demethylubiquinol 3-O-methyltransferase: TDEL0D05250 (TDEL_0D05250).
4. 3-Methoxy-4-hydroxy-5-polyprenylbenzoate <=> 2-Polyprenyl-6-methoxyphenol. 3-Methoxy-4-hydroxy-5-polyprenylbenzoate <=> 2-Polyprenyl-6-methoxyphenol + CO2 (R08772, EC 4.1.1.130). Catalysed by 4-hydroxy-3-methoxy-5-polyprenylbenzoate decarboxylase: TDEL0F05350 (TDEL_0F05350).
